One subsystem of Pseudomonas putida KT2440 merged with RP_model_1_4 (brsynth/rptools), a genome-scale metabolic model of Pseudomonas putida KT2440: 4 reactions and 3 genes.

1. R4DB57A1, EC 2.7.4.6
   dATP + ADP ⇌ ATP + dADP  (cytoplasm)
   Genes: NDK_PSEPK

2. RD1F58F26, EC 2.7.4.11, 2.7.4.13, 2.7.4.3
   dADP + ADP ⇌ ATP + dAMP  (cytoplasm)
   Genes: KAD_PSEPK

3. R815BFA1D, EC 2.7.4.12, 2.7.4.13, 2.7.4.8
   ATP + dGMP ⇌ dGDP + ADP  (cytoplasm)
   Genes: KGUA_PSEPK

4. RA1BF3EE5, EC 2.7.4.6
   dGTP + ADP ⇌ ATP + dGDP  (cytoplasm)
   Genes: NDK_PSEPK

Subsystem: metacyc:purine deoxyribonucleosides salvage